One subsystem of Arabidopsis (sysbiolux/ISB705MetabolicNetworkModeling), a genome-scale metabolic model of Arabidopsis thaliana: 73 reactions and 26 genes.
The model file names no subsystems; reactions are grouped by the subsystem or pathway that their identifiers have in BiGG, VMH, KEGG or MetaCyc, so a group may be only a fragment of its pathway.

1. nucleoside diphosphate kinase 1 (NDK1)
   ATP_c + UDP <=> ADP_c + UTP_c  (cytosol)
   Genes: AT4G23900 or NDPK2

2. nucleoside diphosphate kinase 1 (NDK1)
   ATP_c + CDP <=> ADP_c + CTP_c  (cytosol)
   Genes: AT4G23900 or NDPK2

3. nucleoside diphosphate kinase 1 (NDK1)
   ATP_c + dTDP <=> ADP_c + dTTP_c  (cytosol)
   Genes: AT4G23900 or NDPK2

4. thymidylate kinase - like protein
   ATP_c + dTMP <=> ADP_c + dTDP  (cytosol)

5. thymidylate kinase - like protein
   ATP_c + dUMP <=> ADP_c + dUDP  (cytosol)

6. nucleoside diphosphate kinase 1 (NDK1)
   ATP_c + dCDP <=> ADP_c + dCTP_c  (cytosol)
   Genes: AT4G23900 or NDPK2

7. nucleoside diphosphate kinase 1 (NDK1)
   ATP_c + dUDP <=> ADP_c + dUTP  (cytosol)
   Genes: AT4G23900 or NDPK2

8. ATP:nucleoside-phosphate phosphotransferase
   ATP_c + UMP <=> ADP_c + UDP  (cytosol)
   Genes: AT3G18680 or PYR6

9. uridine monophosphate kinase
   ATP_c + CMP <=> ADP_c + CDP  (cytosol)
   Genes: PYR6

10. ribonucleoside-diphosphate reductase small chain, putative / ribonucleotide reductase, putative
   CDP + Thioredoxin => H2O_c + Oxidized thioredoxin + dCDP  (cytosol)
   Genes: RNR1 or RNR2A or TSO2

11. acid phosphatase survival protein SurE, putative
   CMP + H2O_c => Cytidine + Orthophosphate_c  (cytosol)
   Genes: AT1G72880 or AT4G14930

12. cytidine deaminase (CDD) / cytidine aminohydrolase
   Cytidine + H2O_c => NH3_c + Uridine  (cytosol)
   Genes: CDA1

13. CTP synthase, putative / UTP--ammonia ligase, putative
   ATP_c + NH3_c + UTP_c => ADP_c + CTP_c + Orthophosphate_c  (cytosol)
   Genes: AT1G30820 or AT2G34890 or emb2742

14. CTP diphosphohydrolase
   CTP_c + H2O_c => CDP + Orthophosphate_c  (cytosol)

15. CDP diphosphohydrolase
   CDP + H2O_c => CMP + Orthophosphate_c  (cytosol)

16. Uridine:orthophosphate ribosyltransferase
   Orthophosphate_c + Uridine <=> Uracil + alpha-D-Ribose 1-phosphate  (cytosol)

17. uracil phosphoribosyltransferase, putative / UMP pyrophosphorylase, putative / UPRTase, putative
   Pyrophosphate_c + UMP <=> 5-Phospho-alpha-D-ribose 1-diphosphate + Uracil  (cytosol)
   Genes: UPP

18. uridine 5'-monophosphate synthase / UMP synthase (PYRE-F) (UMPS)
   Orotidine 5'-phosphate + Pyrophosphate_c <=> 5-Phospho-alpha-D-ribose 1-diphosphate + Orotate  (cytosol)
   Genes: AT3G54470

19. dihydroorotate dehydrogenase precursor (dihydroorotate oxidase) (sp|P32746)
   (S)-Dihydroorotate + Oxygen_c <=> H2O2 + Orotate  (cytosol)

20. tRNA pseudouridine synthase family protein
   D-Ribose 5-phosphate + Uracil <=> H2O_c + Pseudouridine 5'-phosphate  (cytosol)

21. CTP synthase, putative / UTP--ammonia ligase, putative
   ATP_c + H2O_c + L-Glutamine_c + UTP_c => ADP_c + CTP_c + L-Glutamate_c + Orthophosphate_c  (cytosol)
   Genes: AT1G30820 or AT2G34890 or emb2742

22. Cytidine:orthophosphate alpha-D-ribosyltransferase
   Cytidine + Orthophosphate_c <=> Cytosine + alpha-D-Ribose 1-phosphate  (cytosol)

23. Cytosine aminohydrolase
   Cytosine + H2O_c => NH3_c + Uracil  (cytosol)

24. beta-ureidopropionase
   3-Ureidopropionate + H2O_c <=> CO2_c + NH3_c + beta-Alanine  (cytosol)
   Genes: BETA-UP

25. 5,6-Dihydrouracil:NADP+ oxidoreductase
   5,6-Dihydrouracil + NADP+ <=> H+_c + NADPH + Uracil  (cytosol)

26. thioredoxin reductase 2 / NADPH-dependent thioredoxin reductase 2 (NTR2)
   H+_c + NADPH + Oxidized thioredoxin => NADP+ + Thioredoxin  (cytosol)
   Genes: NTRB

27. ribonucleoside-diphosphate reductase small chain, putative / ribonucleotide reductase, putative
   Thioredoxin + UDP => H2O_c + Oxidized thioredoxin + dUDP  (cytosol)
   Genes: RNR1 or RNR2A or TSO2

28. carbamoyl-phosphate synthase family protein
   2 ATP_c + H2O_c + HCO3- + L-Glutamine_c => 2 ADP_c + Carbamoyl phosphate + L-Glutamate_c + Orthophosphate_c  (cytosol)
   Genes: CARA

29. aspartate carabmoyltransferase, chloroplast / aspartate transcarbamylase / ATCase (PYRB)
   Carbamoyl phosphate + L-Aspartate_c => N-Carbamoyl-L-aspartate + Orthophosphate_c  (cytosol)
   Genes: PYRB

30. amidohydrolase family protein
   (S)-Dihydroorotate + H2O_c <=> N-Carbamoyl-L-aspartate  (cytosol)
   Genes: ALN

31. deoxyuridine:orthophosphate 2-deoxy-D-ribosyltransferase
   Deoxyuridine + Orthophosphate_c <=> 2-Deoxy-D-ribose 1-phosphate + Uracil  (cytosol)

32. acid phosphatase survival protein SurE, putative
   H2O_c + UMP => Orthophosphate_c + Uridine  (cytosol)
   Genes: AT1G72880 or AT4G14930

33. ATP:uridine 5'-phosphotransferase
   ATP_c + Uridine => ADP_c + UMP  (cytosol)

34. UTP:uridine 5'-phosphotransferase
   UTP_c + Uridine => UDP + UMP  (cytosol)

35. GTP:uridine 5'-phosphotransferase
   GTP_c + Uridine => GDP + UMP  (cytosol)

36. ITP:uridine 5'-phosphotransferase
   ITP + Uridine => IDP + UMP  (cytosol)

37. dATP:uridine 5'-phosphotransferase
   Uridine + dATP_c => UMP + dADP  (cytosol)

38. dGTP:uridine 5'-phosphotransferase
   Uridine + dGTP_c => UMP + dGDP  (cytosol)

39. dTTP:uridine 5'-phosphotransferase
   Uridine + dTTP_c => UMP + dTDP  (cytosol)

40. dTDP diphosphohydrolase
   H2O_c + dTDP => Orthophosphate_c + dTMP  (cytosol)

41. acid phosphatase survival protein SurE, putative
   H2O_c + dTMP => Orthophosphate_c + Thymidine  (cytosol)

42. thymidine kinase, putative
   ATP_c + Thymidine => ADP_c + dTMP  (cytosol)
   Genes: TK1a or TK1b

43. bifunctional dihydrofolate reductase-thymidylate synthase 1 / DHFR-TS (THY-1)
   5,10-Methylenetetrahydrofolate + dUMP <=> Dihydrofolate + dTMP  (cytosol)
   Genes: THY-1

44. dCTP:uridine 5'-phosphotransferase
   Uridine + dCTP_c => UMP + dCDP  (cytosol)

45. dUTP:uridine 5'-phosphotransferase
   Uridine + dUTP => UMP + dUDP  (cytosol)

46. Uridine ribohydrolase
   H2O_c + Uridine => D-Ribose + Uracil  (cytosol)

47. cytidine/deoxycytidylate deaminase family protein
   H2O_c + dCMP => NH3_c + dUMP  (cytosol)
   Genes: AT3G48540

48. 5'-nucleotidase (dUMP)
   H2O_c + dUMP => Deoxyuridine + Orthophosphate_c  (cytosol)

49. thymidine kinase, putative
   ATP_c + Deoxyuridine => ADP_c + dUMP  (cytosol)
   Genes: TK1a or TK1b

50. acid phosphatase survival protein SurE, putative
   H2O_c + dCMP => Deoxycytidine + Orthophosphate_c  (cytosol)
   Genes: AT1G72880 or AT4G14930

51. cytidine deaminase (CDD) / cytidine aminohydrolase
   Deoxycytidine + H2O_c => Deoxyuridine + NH3_c  (cytosol)

52. ATP:deoxycitidine 5'-phosphotransferase
   ATP_c + Deoxycytidine => ADP_c + dCMP  (cytosol)

53. uridylate kinase , uridine monophosphate kinase , UMP kinase (PYR6)
   ATP_c + dCMP => ADP_c + dCDP  (cytosol)
   Genes: PYR6

54. deoxyuridine 5'-triphosphate nucleotidohydrolase family
   H2O_c + dUTP => Pyrophosphate_c + dUMP  (cytosol)
   Genes: AT4G13720

55. dihydropyrimidinase
   5,6-Dihydrouracil + H2O_c <=> 3-Ureidopropionate  (cytosol)
   Genes: PYD2

56. dihydropyrimidinase
   5,6-Dihydrothymine + H2O_c <=> 3-Ureidoisobutyrate  (cytosol)
   Genes: PYD2

57. beta-ureidopropionase
   3-Ureidoisobutyrate + H2O_c => 3-Aminoisobutanoate + CO2_c + NH3_c  (cytosol)
   Genes: BETA-UP

58. inosine triphosphate pyrophosphatase, putative, HAM1 family protein
   H2O_c + UTP_c => Pyrophosphate_c + UMP  (cytosol)
   Genes: AT4G13720

59. nucleoside-diphosphatase
   H2O_c + UDP => Orthophosphate_c + UMP  (cytosol)

60. UTP diphosphohydrolase
   H2O_c + UTP_c => Orthophosphate_c + UDP  (cytosol)

61. dTTP nucleotidohydrolase
   H2O_c + dTTP_c => Orthophosphate_c + dTDP  (cytosol)

62. 5,6-Dihydrothymine:NADP+ oxidoreductase
   5,6-Dihydrothymine + NADP+ <=> H+_c + NADPH + Thymine  (cytosol)

63. ATP:cytidine 5'-phosphotransferase
   ATP_c + Cytidine => ADP_c + CMP  (cytosol)

64. UTP:cytidine 5'-phosphotransferase
   Cytidine + UTP_c => CMP + UDP  (cytosol)

65. GTP:cytidine 5'-phosphotransferase
   Cytidine + GTP_c => CMP + GDP  (cytosol)

66. ITP:cytidine 5'-phosphotransferase
   Cytidine + ITP => CMP + IDP  (cytosol)

67. dATP:cytidine 5'-phosphotransferase
   Cytidine + dATP_c => CMP + dADP  (cytosol)

68. dGTP:cytidine 5'-phosphotransferase
   Cytidine + dGTP_c => CMP + dGDP  (cytosol)

69. dTTP:cytidine 5'-phosphotransferase
   Cytidine + dTTP_c => CMP + dTDP  (cytosol)

70. dCTP:cytidine 5'-phosphotransferase
   Cytidine + dCTP_c => CMP + dCDP  (cytosol)

71. dUTP:cytidine 5'-phosphotransferase
   Cytidine + dUTP => CMP + dUDP  (cytosol)

72. carbamoyl-phosphate synthase family protein
   2 ATP_m + H2O_m + HCO3- + L-Glutamine_m => 2 ADP_m + Carbamoyl phosphate + L-Glutamate_m + Orthophosphate_m  (mitochondrion)
   Genes: CARA

73. uridine 5'-monophosphate synthase / UMP synthase (PYRE-F) (UMPS)
   Orotidine 5'-phosphate => CO2_c + UMP  (cytosol)
   Genes: AT3G54470

Subsystem: Pyrimidine metabolism